C_beijerinckii_13821 (DriesClose/Validation-PaRMMoSaHN): poly(ribitol phosphate) wall teichoic acid biosynthesis II (S. aureus)
Organism: an organism or community that the file does not name
9 reactions and 32 genes.

1. ATP phosphohydrolase (protein-secreting) (rxn00062_c0), EC 7.1.2.2, 3.6.3.14
   H2O + ATP => Phosphate + H+ + ADP  (cytosol)
   Genes: ((EGBHEG_10040 or EGBHEG_24765) and EGBHEG_24755) or EGBHEG_01105 or EGBHEG_01705 or EGBHEG_01710 or EGBHEG_01790 or EGBHEG_01925 or EGBHEG_01930 or EGBHEG_03140 or EGBHEG_05205 or EGBHEG_05210 or EGBHEG_05660 or EGBHEG_07195 or EGBHEG_07350 or EGBHEG_09485 or EGBHEG_10535 or EGBHEG_13500 or EGBHEG_13505 or EGBHEG_15055 or EGBHEG_15060 or EGBHEG_15100 or EGBHEG_15105 or EGBHEG_16305 or EGBHEG_16310 or EGBHEG_17855 or EGBHEG_18725 or EGBHEG_19315

2. UDP-N-acetyl-D-glucosamine 2-epimerase (rxn00292_c0), EC 5.1.3.14
   H2O + UDP-N-acetylglucosamine => UDP + N-Acetyl-D-mannosamine  (cytosol)
   Genes: EGBHEG_08015 or EGBHEG_24720

3. UDP-N-acetyl-D-glucosamine 2-epimerase (rxn00297_c0), EC 5.1.3.14
   UDP-N-acetylglucosamine <=> UDP-N-acetyl-D-mannosamine  (cytosol)
   Genes: EGBHEG_08015 or EGBHEG_24720

4. N-acetyl-D-mannosamine N-acetylmannosaminohydrolase (rxn01953_c0), EC 5.1.3.14
   H2O + UDP-N-acetyl-D-mannosamine => UDP + N-Acetyl-D-mannosamine  (cytosol)
   Genes: EGBHEG_08015 or EGBHEG_24720

5. UDP-N-acetyl-D-mannosamine:N-acetyl-beta-D-glucosaminyldiphosphoundecaprenol beta-1,4-N-acetylmannosaminyltransferase (rxn03852_c0), EC 2.4.1.187
   UDP-N-acetyl-D-mannosamine + Undecaprenyl diphospho N-acetyl-glucosamine <=> UDP + N-Acetyl-beta-D-mannosaminyl-1,4-N-acetyl-D- glucosaminyldiphosphoundecaprenol  (cytosol)
   Genes: EGBHEG_18415

6. Teichoic acid (unsubstituted) export (rxn10194_c0), EC 7.5.2.4, 3.6.3.40
   Prenol-45n teichoic acid + Peptidoglycan polymer (n-1 subunits) <=> H+ + Undecaprenylphosphate + glycerol teichoic acid (n=45), linked, unsubstituted  (cytosol)
   Genes: EGBHEG_07350

7. UDP-N-acetyl-D-glucosamine:undecaprenyl-phosphate N-acetyl-D-glucosamine phosphotransferase (rxn08040_c0), EC 2.7.8.33
   UDP-N-acetylglucosamine + Undecaprenylphosphate <=> UMP + Undecaprenyl diphospho N-acetyl-glucosamine  (cytosol)
   Genes: EGBHEG_20505

8. Teichoic acid (glucose substituted) export (rxn10195_c0), EC 7.5.2.4, 3.6.3.40
   Peptidoglycan polymer (n-1 subunits) + Prenol-45n teichoic acid-glucose substituted <=> H+ + Undecaprenylphosphate + glycerol teichoic acid (n=45), linked, glucose substituted  (cytosol)
   Genes: EGBHEG_07350

9. Teichoic acid (D-alanine substituted) export (rxn10196_c0), EC 7.5.2.4, 3.6.3.40
   Peptidoglycan polymer (n-1 subunits) + Prenol-45n teichoic acid-alanine substituted <=> H+ + Undecaprenylphosphate + glycerol teichoic acid (n=45), linked, D-ala substituted  (cytosol)
   Genes: EGBHEG_07350

Genes: EGBHEG_10040, EGBHEG_24765, EGBHEG_24755, EGBHEG_01105, EGBHEG_01705, EGBHEG_01710, EGBHEG_01790, EGBHEG_01925, EGBHEG_01930, EGBHEG_03140, EGBHEG_05205, EGBHEG_05210, EGBHEG_05660, EGBHEG_07195, EGBHEG_07350, EGBHEG_09485, EGBHEG_10535, EGBHEG_13500, EGBHEG_13505, EGBHEG_15055, EGBHEG_15060, EGBHEG_15100, EGBHEG_15105, EGBHEG_16305, EGBHEG_16310, EGBHEG_17855, EGBHEG_18725, EGBHEG_19315, EGBHEG_08015, EGBHEG_24720, EGBHEG_18415, EGBHEG_20505